EbieneusiH348 (maureencarey/paradigm): Fatty acid synthesis
Organism: an organism or community that the file does not name
31 reactions and 3 genes.
The model file names no subsystems; reactions are grouped by the subsystem or pathway that their identifiers have in BiGG, VMH, KEGG or MetaCyc, so a group may be only a fragment of its pathway.

1. B-ketoacyl synthetase (Iso-C14:0), EC 2.3.1.41
   14 H+ + Isobutyryl-CoA + 5 Malonyl CoA C24H33N7O19P3S + 10 Nicotinamide adenine dinucleotide phosphate - reduced => 5 CO2 + 6 Coenzyme A + Fatty acid (Iso-C14:0) + 4 H2O + 10 Nicotinamide adenine dinucleotide phosphate  (cytosol)
   Genes: EBI_22113-t26_1-p1 or EBI_23584-t26_1-p1
   MetaNetX MNXR100907

2. B-ketoacyl synthetase (Iso-C15:0), EC 2.3.1.41
   14 H+ + Isovaleryl-CoA + 5 Malonyl CoA C24H33N7O19P3S + 10 Nicotinamide adenine dinucleotide phosphate - reduced => 5 CO2 + 6 Coenzyme A + Fatty acid (Iso-C15:0) + 4 H2O + 10 Nicotinamide adenine dinucleotide phosphate  (cytosol)
   Genes: EBI_22113-t26_1-p1 or EBI_23584-t26_1-p1
   MetaNetX MNXR100919

3. B-ketoacyl synthetase (Iso-C16:1), EC 2.3.1.41
   16 H+ + Isobutyryl-CoA + 6 Malonyl CoA C24H33N7O19P3S + 11 Nicotinamide adenine dinucleotide phosphate - reduced => 6 CO2 + 7 Coenzyme A + Fatty acid (Iso-C16:1) + 5 H2O + 11 Nicotinamide adenine dinucleotide phosphate  (cytosol)
   Genes: EBI_22113-t26_1-p1 or EBI_23584-t26_1-p1
   MetaNetX MNXR100921

4. B-ketoacyl synthetase (Iso-C16:0), EC 2.3.1.41
   17 H+ + Isobutyryl-CoA + 6 Malonyl CoA C24H33N7O19P3S + 12 Nicotinamide adenine dinucleotide phosphate - reduced => 6 CO2 + 7 Coenzyme A + Fatty acid (iso-C16:0) + 5 H2O + 12 Nicotinamide adenine dinucleotide phosphate  (cytosol)
   Genes: EBI_22113-t26_1-p1 or EBI_23584-t26_1-p1
   MetaNetX MNXR100922

5. B-ketoacyl synthetase (n-C16:1)
   Acetyl-CoA + 19 H+ + 7 Malonyl CoA C24H33N7O19P3S + 13 Nicotinamide adenine dinucleotide phosphate - reduced => 7 CO2 + 8 Coenzyme A + 6 H2O + Hexadecenoate (n-C16:1) + 13 Nicotinamide adenine dinucleotide phosphate  (cytosol)
   Genes: EBI_22113-t26_1-p1 or EBI_23584-t26_1-p1
   MetaNetX MNXR100923

6. Fatty acid biosynthesis (n-C10:0)
   Acetoacetyl-ACP + 11 H+ + 3 Malonyl-[acyl-carrier protein] + 8 Nicotinamide adenine dinucleotide phosphate - reduced => 3 Acyl carrier protein + 3 CO2 + Decanoyl-ACP (n-C10:0ACP) + 4 H2O + 8 Nicotinamide adenine dinucleotide phosphate  (cytosol)
   Genes: EBI_21762-t26_1-p1
   MetaNetX MNXR96373

7. Fatty acid biosynthesis (n-C12:0)
   Decanoyl-ACP (n-C10:0ACP) + 3 H+ + Malonyl-[acyl-carrier protein] + 2 Nicotinamide adenine dinucleotide phosphate - reduced => Acyl carrier protein + CO2 + Dodecanoyl-ACP (n-C12:0ACP) + H2O + 2 Nicotinamide adenine dinucleotide phosphate  (cytosol)
   Genes: EBI_21762-t26_1-p1
   MetaNetX MNXR99388

8. Fatty acid biosynthesis (n-C14:1)
   Dodecanoyl-ACP (n-C12:0ACP) + 2 H+ + Malonyl-[acyl-carrier protein] + Nicotinamide adenine dinucleotide phosphate - reduced => Acyl carrier protein + CO2 + H2O + Nicotinamide adenine dinucleotide phosphate + Cis-tetradec-7-enoyl-[acyl-carrier protein] (n-C14:1)  (cytosol)
   Genes: EBI_21762-t26_1-p1
   MetaNetX MNXR99417

9. Fatty acid biosynthesis (n-C14:0)
   Dodecanoyl-ACP (n-C12:0ACP) + 3 H+ + Malonyl-[acyl-carrier protein] + 2 Nicotinamide adenine dinucleotide phosphate - reduced => Acyl carrier protein + CO2 + H2O + Myristoyl-ACP (n-C14:0ACP) + 2 Nicotinamide adenine dinucleotide phosphate  (cytosol)
   Genes: EBI_21762-t26_1-p1
   MetaNetX MNXR99392

10. Fatty acid biosynthesis (n-C16:0)
   3 H+ + Malonyl-[acyl-carrier protein] + Myristoyl-ACP (n-C14:0ACP) + 2 Nicotinamide adenine dinucleotide phosphate - reduced => Acyl carrier protein + CO2 + H2O + 2 Nicotinamide adenine dinucleotide phosphate + Palmitoyl-ACP (n-C16:0ACP)  (cytosol)
   Genes: EBI_21762-t26_1-p1
   MetaNetX MNXR99398

11. 3-hydroxy-octadecanoyl-ACP synthesis
   2 H+ + Malonyl-[acyl-carrier protein] + Nicotinamide adenine dinucleotide phosphate - reduced + Palmitoyl-ACP (n-C16:0ACP) => (R)-3-Hydroxyoctadecanoyl-[acyl-carrier protein] + Acyl carrier protein + CO2 + Nicotinamide adenine dinucleotide phosphate  (cytosol)
   Genes: EBI_21762-t26_1-p1 or EBI_22113-t26_1-p1
   MetaNetX MNXR100927

12. Fatty acid biosynthesis (n-C18:1)
   2 H+ + Malonyl-[acyl-carrier protein] + Nicotinamide adenine dinucleotide phosphate - reduced + Palmitoyl-ACP (n-C16:0ACP) => Acyl carrier protein + CO2 + H2O + Nicotinamide adenine dinucleotide phosphate + Cis-octadec-11-enoyl-[acyl-carrier protein] (n-C18:1)  (cytosol)
   Genes: EBI_21762-t26_1-p1
   MetaNetX MNXR99419

13. C190cSN
   S-Adenosyl-L-methionine + Cis-octadec-11-enoyl-[acyl-carrier protein] (n-C18:1) => S-Adenosyl-L-homocysteine + 19 carbon cyclopropane-ACP + H+  (cytosol)
   Genes: EBI_22113-t26_1-p1
   MetaNetX MNXR96399

14. Fatty acid biosynthesis (n-C18:0)
   3 H+ + Malonyl-[acyl-carrier protein] + 2 Nicotinamide adenine dinucleotide phosphate - reduced + Palmitoyl-ACP (n-C16:0ACP) => Acyl carrier protein + CO2 + H2O + 2 Nicotinamide adenine dinucleotide phosphate + Octadecanoyl-ACP (n-C18:0ACP)  (cytosol)
   Genes: EBI_21762-t26_1-p1
   MetaNetX MNXR99404

15. Fatty acid biosynthesis (n-C20:0)
   3 H+ + Malonyl-[acyl-carrier protein] + 2 Nicotinamide adenine dinucleotide phosphate - reduced + Octadecanoyl-ACP (n-C18:0ACP) => Acyl carrier protein + Eicosanoyl-ACP (n-C20:0) + CO2 + H2O + 2 Nicotinamide adenine dinucleotide phosphate  (cytosol)
   Genes: EBI_21762-t26_1-p1
   MetaNetX MNXR99421

16. Fatty acid biosynthesis (n-C22:0)
   Eicosanoyl-ACP (n-C20:0) + 3 H+ + Malonyl-[acyl-carrier protein] + 2 Nicotinamide adenine dinucleotide phosphate - reduced => Acyl carrier protein + Docosanoyl-ACP (n-C22:0) + CO2 + H2O + 2 Nicotinamide adenine dinucleotide phosphate  (cytosol)
   Genes: EBI_21762-t26_1-p1
   MetaNetX MNXR99423

17. Fatty acid biosynthesis (n-C24:0)
   Docosanoyl-ACP (n-C22:0) + 3 H+ + Malonyl-[acyl-carrier protein] + 2 Nicotinamide adenine dinucleotide phosphate - reduced => Acyl carrier protein + CO2 + H2O + Tetracosanoyl-ACP (n-C24:0) + 2 Nicotinamide adenine dinucleotide phosphate  (cytosol)
   Genes: EBI_21762-t26_1-p1
   MetaNetX MNXR99425

18. Fatty acid biosynthesis (n-C22:1)
   Eicosanoyl-ACP (n-C20:0) + 2 H+ + Malonyl-[acyl-carrier protein] + Nicotinamide adenine dinucleotide phosphate - reduced => Acyl carrier protein + Dosa-11-enoyl-ACP (n-C20:1) + CO2 + H2O + Nicotinamide adenine dinucleotide phosphate  (cytosol)
   Genes: EBI_21762-t26_1-p1
   MetaNetX MNXR99424

19. Fatty acid biosynthesis (n-C20:1)
   2 H+ + Malonyl-[acyl-carrier protein] + Nicotinamide adenine dinucleotide phosphate - reduced + Octadecanoyl-ACP (n-C18:0ACP) => Acyl carrier protein + Cis-eicosa-11-enoyl-[acyl-carrier protein] (n-C20:1) + CO2 + H2O + Nicotinamide adenine dinucleotide phosphate  (cytosol)
   Genes: EBI_21762-t26_1-p1
   MetaNetX MNXR99422

20. Fatty acid biosynthesis (n-C18:2)
   H+ + Malonyl-[acyl-carrier protein] + Palmitoyl-ACP (n-C16:0ACP) => Acyl carrier protein + CO2 + H2O + Octadecynoyl ACP n C182ACP  (cytosol)
   Genes: EBI_21762-t26_1-p1
   MetaNetX MNXR99420

21. Fatty acid biosynthesis (n-C16:1)
   2 H+ + Malonyl-[acyl-carrier protein] + Myristoyl-ACP (n-C14:0ACP) + Nicotinamide adenine dinucleotide phosphate - reduced => Acyl carrier protein + CO2 + H2O + Cis-hexadec-9-enoyl-[acyl-carrier protein] (n-C16:1) + Nicotinamide adenine dinucleotide phosphate  (cytosol)
   Genes: EBI_21762-t26_1-p1
   MetaNetX MNXR99418

22. 3-hydroxy-palmetoyl-ACP synthesis
   2 H+ + Malonyl-[acyl-carrier protein] + Myristoyl-ACP (n-C14:0ACP) + Nicotinamide adenine dinucleotide phosphate - reduced => R-3-hydroxypalmitoyl-[acyl-carrier protein] + Acyl carrier protein + CO2 + Nicotinamide adenine dinucleotide phosphate  (cytosol)
   Genes: EBI_21762-t26_1-p1
   MetaNetX MNXR100926

23. B-ketoacyl synthetase (Anteiso-C17:1), EC 2.3.1.41
   2-Methylbutanoyl-CoA + 16 H+ + 6 Malonyl CoA C24H33N7O19P3S + 11 Nicotinamide adenine dinucleotide phosphate - reduced => 6 CO2 + 7 Coenzyme A + Fatty acid (Anteiso-C17:1) + 5 H2O + 11 Nicotinamide adenine dinucleotide phosphate  (cytosol)
   Genes: EBI_22113-t26_1-p1 or EBI_23584-t26_1-p1
   MetaNetX MNXR100908

24. B-ketoacyl synthetase (Iso-C17:0), EC 2.3.1.41
   17 H+ + Isovaleryl-CoA + 6 Malonyl CoA C24H33N7O19P3S + 12 Nicotinamide adenine dinucleotide phosphate - reduced => 6 CO2 + 7 Coenzyme A + Fatty acid (Iso-C17:0) + 5 H2O + 12 Nicotinamide adenine dinucleotide phosphate  (cytosol)
   Genes: EBI_22113-t26_1-p1 or EBI_23584-t26_1-p1
   MetaNetX MNXR100909

25. B-ketoacyl synthetase (octadecanoate), EC 2.3.1.41
   Acetyl-CoA + 23 H+ + 8 Malonyl CoA C24H33N7O19P3S + 16 Nicotinamide adenine dinucleotide phosphate - reduced => 8 CO2 + 9 Coenzyme A + 7 H2O + 16 Nicotinamide adenine dinucleotide phosphate + Octadecanoate (n-C18:0)  (cytosol)
   Genes: EBI_22113-t26_1-p1 or EBI_23584-t26_1-p1
   MetaNetX MNXR100911

26. B-ketoacyl synthetase (n-C18:1)
   Acetyl-CoA + 22 H+ + 8 Malonyl CoA C24H33N7O19P3S + 15 Nicotinamide adenine dinucleotide phosphate - reduced => 8 CO2 + 9 Coenzyme A + 7 H2O + 15 Nicotinamide adenine dinucleotide phosphate + Octadecenoate (n-C18:1)  (cytosol)
   Genes: EBI_22113-t26_1-p1 or EBI_23584-t26_1-p1
   MetaNetX MNXR100915

27. B-ketoacyl synthetase (Anteiso-C15:0), EC 2.3.1.41
   2-Methylbutanoyl-CoA + 14 H+ + 5 Malonyl CoA C24H33N7O19P3S + 10 Nicotinamide adenine dinucleotide phosphate - reduced => 5 CO2 + 6 Coenzyme A + Fatty acid (Anteiso-C15:0) + 4 H2O + 10 Nicotinamide adenine dinucleotide phosphate  (cytosol)
   Genes: EBI_22113-t26_1-p1 or EBI_23584-t26_1-p1
   MetaNetX MNXR100920

28. C180SN
   Acetoacetyl-ACP + 23 H+ + 7 Malonyl-[acyl-carrier protein] + 16 Nicotinamide adenine dinucleotide phosphate - reduced => 7 Acyl carrier protein + 7 CO2 + 8 H2O + 16 Nicotinamide adenine dinucleotide phosphate + Octadecanoyl-ACP (n-C18:0ACP)  (cytosol)
   Genes: EBI_22113-t26_1-p1
   MetaNetX MNXR96395

29. B-ketoacyl synthetase (Anteiso-C17:0), EC 2.3.1.41
   2-Methylbutanoyl-CoA + 17 H+ + 6 Malonyl CoA C24H33N7O19P3S + 12 Nicotinamide adenine dinucleotide phosphate - reduced => 6 CO2 + 7 Coenzyme A + Fatty acid (Anteiso-C17:0) + 5 H2O + 12 Nicotinamide adenine dinucleotide phosphate  (cytosol)
   Genes: EBI_22113-t26_1-p1 or EBI_23584-t26_1-p1
   MetaNetX MNXR100910

30. B-ketoacyl synthetase (Iso-C17:1), EC 2.3.1.41
   16 H+ + Isovaleryl-CoA + 6 Malonyl CoA C24H33N7O19P3S + 11 Nicotinamide adenine dinucleotide phosphate - reduced => 6 CO2 + 7 Coenzyme A + Fatty acid (Iso-C17:1) + 5 H2O + 11 Nicotinamide adenine dinucleotide phosphate  (cytosol)
   Genes: EBI_22113-t26_1-p1 or EBI_23584-t26_1-p1
   MetaNetX MNXR100925

31. Butyrate Coenzyme A Ligase
   ATP + Coenzyme A + Decanoate (n-C10:0) => AMP + Decanoyl-CoA (n-C10:0CoA) + Diphosphate  (cytosol)

Genes: EBI_22113-t26_1-p1, EBI_23584-t26_1-p1, EBI_21762-t26_1-p1